Cofactor and Prosthetic Group Metabolism in an organism or community that the file does not name
Subsystem of SRR9206459.asm1 (Gibbons-Lab/2021_microbiome_course_data), a genome-scale metabolic model of an organism or community that the file does not name. It holds 16 reactions and 19 genes.
The model file names no subsystems; reactions are grouped by the subsystem or pathway that their identifiers have in BiGG, VMH, KEGG or MetaCyc, so a group may be only a fragment of its pathway.

1. GTP cyclohydrolase II (GTPCII_1)
   GTP + 3 H2O => 2 5 Diamino 6 hydroxy 4 5 phosphoribosylamino pyrimidine + Formate + 2 H+ + Diphosphate  (cytosol)
   Genes: k141_47_145

2. ATP:GTP 3'-diphosphotransferase (GTPDPK_1), EC 2.7.6.5
   ATP + GTP => AMP + Guanosine 3'-diphosphate 5'-triphosphate + H+  (cytosol)
   Genes: k141_47_196
   Rhea 22088, 22089; KEGG R00429; MetaNetX MNXR100457

3. Nicotinamide ribonucleotide phosphohydrolase (NMNHYD_1)
   H2O + NMN => Phosphate + N Ribosylnicotinamide  (cytosol)
   Genes: k141_48_270

4. Purine-nucleoside phosphorylase (PNP_1)
   Phosphate + N Ribosylnicotinamide <=> Nicotinamide + Alpha-D-Ribose 1-phosphate + H+  (cytosol)
   Genes: k141_47_23

5. Nucleotide phosphatase (NP1_1)
   Nicotinate D-ribonucleoside + Phosphate <=> Nicotinate + Alpha-D-Ribose 1-phosphate + H+  (cytosol)
   Genes: k141_47_23

6. Pantothenate synthase (PANTS_1)
   Beta-Alanine + ATP + (R)-Pantoate => AMP + (R)-Pantothenate + Diphosphate + H+  (cytosol)
   Genes: k141_17_72

7. Phosphopantothenate-cysteine ligase (PPNCL2_1)
   D-4'-Phosphopantothenate + CTP + L-Cysteine => N-((R)-4-Phosphopantothenoyl)-L-cysteine + CMP + Diphosphate + H+  (cytosol)
   Genes: k141_48_221

8. Riboflavin synthase (RBFSa_1)
   4-(1-D-Ribitylamino)-5-aminouracil + 3,4-dihydroxy-2-butanone 4-phosphate => 6,7-Dimethyl-8-(1-D-ribityl)lumazine + 2 H2O + Phosphate  (cytosol)
   Genes: k141_48_307

9. Staphyloferrin A Mediated Iron Acquisition (SMIA1)
   Fe2+ + Staphyloferrin A <=> Iron bound extracellular staphyloferrin A  (extracellular space)
   Genes: k141_48_260

10. Staphyloferrin B Mediated Iron Acquisition (SMIB1)
   Fe2+ + Staphyloferrin B <=> Iron bound extracellular staphyloferrin B  (extracellular space)
   Genes: k141_48_260

11. Superoxide dismutase (SPODM_1)
   2 Superoxide anion + 2 H+ => Hydrogen peroxide + O2  (cytosol)
   Genes: k141_48_178

12. Hydrogen peroxide reductase (thioredoxin) (THIORDXi), EC 1.11.1.15, 1.11.1.16
   Hydrogen peroxide + Reduced thioredoxin => 2 H2O + Oxidized thioredoxin  (cytosol)
   Genes: k141_47_153 or k141_47_36 or k141_48_494 or (k141_29_197 and k141_48_494) or (k141_47_153 and k141_47_36) or (k141_47_193 and k141_47_36) or (k141_47_36 and k141_48_494) or (k141_47_36 and k141_48_494 and k141_48_495)
   MetaNetX MNXR104815

13. Thiamine diphosphokinase (TMDPK_1)
   ATP + Thiamin => AMP + Thiamine diphosphate + H+  (cytosol)

14. Glycine-cleavage complex (GCCa_1)
   GcvH N6-(lipoyl)lysine + Glycine + H+ => CO2 + S-Aminomethyldihydrolipoylprotein (gcvH)  (cytosol)
   Genes: k141_48_211 and k141_48_272

15. Glycine cleavage complex (GCCb_1)
   S-Aminomethyldihydrolipoylprotein (gcvH) + 5,6,7,8-Tetrahydrofolate => Dihydrolipolprotein (gcvH) + 5,10-Methylenetetrahydrofolate + Ammonium  (cytosol)
   Genes: k141_2_208 and k141_48_211

16. Glycine-cleavage complex (GCCc_1)
   Dihydrolipolprotein (gcvH) + NAD+ <=> GcvH N6-(lipoyl)lysine + H+ + NADH  (cytosol)
   Genes: k141_47_172 and k141_48_211

Genes: k141_48_211, k141_48_272, k141_2_208, k141_47_172, k141_47_145, k141_47_196, k141_48_270, k141_47_23, k141_17_72, k141_48_221, k141_48_307, k141_48_260, k141_48_178, k141_47_153, k141_47_36, k141_48_494, k141_29_197, k141_47_193, k141_48_495